# Histidine metabolism - Cupriavidus sp. ISTL7
KEGG pathway cupr00340
Organism: Cupriavidus sp. ISTL7 (Prokaryotes > Bacteria > Betaproteobacteria > Cupriavidus)
The steps and any description are KEGG's general ones. This genome's genes are matched to them by orthology.
Only part of this genome's gene assignments is listed here.
Class: Metabolism > Amino acid metabolism

Histidine biosynthesis, PRPP => histidine (module M00026, complete in this genome):
1) 5-Phospho-alpha-D-ribose 1-diphosphate <=> 1-(5-Phospho-D-ribosyl)-ATP. Reaction R01071.
2) 1-(5-Phospho-D-ribosyl)-ATP => Phosphoribosyl-AMP. Reaction R04035.
3) Phosphoribosyl-AMP => 5-(5-Phospho-D-ribosylaminoformimino)-1-(5-phosphoribosyl)-imidazole-4-carboxamide. Phosphoribosyl-AMP + H2O <=> 5-(5-Phospho-D-ribosylaminoformimino)-1-(5-phosphoribosyl)-imidazole-4-carboxamide (R04037, EC 3.5.4.19). Catalysed by phosphoribosyl-AMP cyclohydrolase: hisI (IC580_13220).
4) 5-(5-Phospho-D-ribosylaminoformimino)-1-(5-phosphoribosyl)-imidazole-4-carboxamide <=> N-(5'-Phospho-D-1'-ribulosylformimino)-5-amino-1-(5''-phospho-D-ribosyl)-4-imidazolecarboxamide (R04640, EC 5.3.1.16). Catalysed by phosphoribosylformimino-5-aminoimidazole carboxamide ribotide isomerase: hisA (IC580_13230).
5) N-(5'-Phospho-D-1'-ribulosylformimino)-5-amino-1-(5''-phospho-D-ribosyl)-4-imidazolecarboxamide => D-erythro-1-(Imidazol-4-yl)glycerol 3-phosphate. N-(5'-Phospho-D-1'-ribulosylformimino)-5-amino-1-(5''-phospho-D-ribosyl)-4-imidazolecarboxamide + L-Glutamine <=> D-erythro-1-(Imidazol-4-yl)glycerol 3-phosphate + 1-(5'-Phosphoribosyl)-5-amino-4-imidazolecarboxamide + L-Glutamate (R04558, EC 4.3.2.10). Catalysed by imidazole glycerol-phosphate synthase subunit HisF: hisF (IC580_13225); imidazole glycerol-phosphate synthase subunit HisH: hisH (IC580_13235).
6) D-erythro-1-(Imidazol-4-yl)glycerol 3-phosphate => 3-(Imidazol-4-yl)-2-oxopropyl phosphate. D-erythro-1-(Imidazol-4-yl)glycerol 3-phosphate <=> 3-(Imidazol-4-yl)-2-oxopropyl phosphate + H2O (R03457, EC 4.2.1.19). Catalysed by imidazoleglycerol-phosphate dehydratase: hisB (IC580_13240).
7) 3-(Imidazol-4-yl)-2-oxopropyl phosphate <=> L-Histidinol phosphate. Reaction R03243.
8) L-Histidinol phosphate => L-Histidinol. L-Histidinol phosphate + H2O <=> L-Histidinol + Orthophosphate (R03013, EC 3.1.3.15). Catalysed by histidinol-phosphatase: hisN (IC580_15975).
9) L-Histidinol => L-Histidinal. L-Histidinol + NAD+ <=> L-Histidinal + NADH + H+ (R03012, EC 1.1.1.23). Catalysed by histidinol dehydrogenase: hisD (IC580_13250).
10) L-Histidinal => L-Histidine. L-Histidinal + H2O + NAD+ <=> L-Histidine + NADH + H+ (R01163, EC 1.1.1.23). Catalysed by histidinol dehydrogenase: hisD.

Histidine degradation, histidine => N-formiminoglutamate => glutamate (module M00045, complete in this genome):
1) L-Histidine => Urocanate. L-Histidine <=> Urocanate + Ammonia (R01168, EC 4.3.1.3). Catalysed by histidine ammonia-lyase: hutH (IC580_11575).
2) Urocanate => 4-Imidazolone-5-propanoate. 4-Imidazolone-5-propanoate <=> Urocanate + H2O (R02914, EC 4.2.1.49). Catalysed by urocanate hydratase: IC580_11570.
3) 4-Imidazolone-5-propanoate => N-Formimino-L-glutamate. Reaction R02288.
4) N-Formimino-L-glutamate => N-Formyl-L-glutamate. Reaction R02286.
5) N-Formyl-L-glutamate => L-Glutamate. N-Formyl-L-glutamate + H2O <=> Formate + L-Glutamate (R00525, EC 3.5.1.68). Catalysed by N-formylglutamate deformylase: hutG (IC580_11550).

Further reactions:
  L-Glutamate + L-Cysteine => gamma-L-Glutamyl-L-cysteine. ATP + L-Glutamate + L-Cysteine <=> ADP + Orthophosphate + gamma-L-Glutamyl-L-cysteine (R00894, EC 6.3.2.2). Catalysed by glutamate---cysteine ligase: gshA (IC580_01355).
  L-Histidine => Hercynine. L-Histidine + 3 S-Adenosyl-L-methionine + H+ <=> Hercynine + 3 S-Adenosyl-L-homocysteine (R01169, EC 2.1.1.44). Catalysed by L-histidine Nalpha-methyltransferase: egtD (IC580_10085).
  Imidazole-4-acetaldehyde => Imidazole-4-acetate. Imidazole-4-acetaldehyde + NAD+ + H2O <=> Imidazole-4-acetate + NADH + H+ (R04065, EC 1.2.1.3). Catalysed by aldehyde dehydrogenase (NAD+): IC580_06440, IC580_10430.

Modules complete in this genome:
  Histidine biosynthesis, PRPP => histidine (M00026)
  Histidine degradation, histidine => N-formiminoglutamate => glutamate (M00045)
